Lipopolysaccharide biosynthesis - Haemophilus influenzae R2866 (nontypeable)
KEGG pathway hiz00540
Organism: Haemophilus influenzae R2866 (nontypeable) (Prokaryotes > Bacteria > other Gammaproteobacteria > Haemophilus)
Derived from the reference map by orthology, which does not show that the pathway is active here.
Class: Metabolism > Glycan biosynthesis and metabolism

Lipopolysaccharide (LPS) is the major component of the outer membrane of Gram-negative bacteria consisting of three domains: a hydrophobic anchor called lipid A, a non-repeating core oligosaccharide (OS) and a repetitive glycan polymer called O-antigen or O-polysaccharide (O-PS). The enzymes for the biosynthesis of lipid A are well conserved among Gram-negative bacterial species. The core OS connecting lipid A with O-antigen is divided into inner and outer parts. Five core types, K-12 and R1-R4, are identified in Escherichia coli, with the common inner part composed of Kdo (ketodeoxyoctulosonic acid) and Hep (heptose) residues and the outer part made of various sugar residues. O-antigen is the most variable part used for serotyping of pathogenic Escherichia coli, where about 170 types are known. All three domains are involved in toxicity, pathogenicity, antimicrobial resistance and other activities.

KDO2-lipid A biosynthesis, Raetz pathway, LpxL-LpxM type (module M00060, complete in this genome):
(1) UDP-N-acetyl-alpha-D-glucosamine => UDP-3-O-(3-hydroxytetradecanoyl)-N-acetylglucosamine. (3R)-3-Hydroxytetradecanoyl-[acyl-carrier protein] + UDP-N-acetyl-alpha-D-glucosamine <=> Acyl-carrier protein + UDP-3-O-(3-hydroxytetradecanoyl)-N-acetylglucosamine (R04567, EC 2.3.1.129). Catalysed by UDP-N-acetylglucosamine acyltransferase: lpxA (R2866_1340).
(2) UDP-3-O-(3-hydroxytetradecanoyl)-N-acetylglucosamine => UDP-3-O-(3-hydroxytetradecanoyl)-D-glucosamine. UDP-3-O-(3-hydroxytetradecanoyl)-N-acetylglucosamine + H2O <=> UDP-3-O-(3-hydroxytetradecanoyl)-D-glucosamine + Acetate (R04587, EC 3.5.1.108). Catalysed by UDP-3-O-[3-hydroxymyristoyl] N-acetylglucosamine deacetylase: lpxC (R2866_1257).
(3) UDP-3-O-(3-hydroxytetradecanoyl)-D-glucosamine => UDP-2,3-bis(3-hydroxytetradecanoyl)glucosamine. UDP-3-O-(3-hydroxytetradecanoyl)-D-glucosamine + (3R)-3-Hydroxytetradecanoyl-[acyl-carrier protein] <=> UDP-2,3-bis(3-hydroxytetradecanoyl)glucosamine + Acyl-carrier protein (R04550, EC 2.3.1.191). Catalysed by UDP-3-O-[3-hydroxymyristoyl] glucosamine N-acyltransferase: lpxD (R2866_1468).
(4) UDP-2,3-bis(3-hydroxytetradecanoyl)glucosamine => Lipid X. UDP-2,3-bis(3-hydroxytetradecanoyl)glucosamine + H2O <=> UMP + Lipid X (R04549, EC 3.6.1.54). Catalysed by UDP-2,3-diacylglucosamine hydrolase: lpxH (R2866_1659).
(5) UDP-2,3-bis(3-hydroxytetradecanoyl)glucosamine + Lipid X => Lipid A disaccharide. UDP-2,3-bis(3-hydroxytetradecanoyl)glucosamine + Lipid X <=> UDP + Lipid A disaccharide (R04606, EC 2.4.1.182). Catalysed by lipid-A-disaccharide synthase: lpxB (R2866_1341).
(6) Lipid A disaccharide => 2,3,2'3'-Tetrakis(3-hydroxytetradecanoyl)-D-glucosaminyl-1,6-beta-D-glucosamine 1,4'-bisphosphate. ATP + Lipid A disaccharide <=> ADP + 2,3,2'3'-Tetrakis(3-hydroxytetradecanoyl)-D-glucosaminyl-1,6-beta-D-glucosamine 1,4'-bisphosphate (R04657, EC 2.7.1.130). Catalysed by tetraacyldisaccharide 4'-kinase: lpxK (R2866_0645).
(7) 2,3,2'3'-Tetrakis(3-hydroxytetradecanoyl)-D-glucosaminyl-1,6-beta-D-glucosamine 1,4'-bisphosphate => 3-Deoxy-D-manno-octulosonyl-lipid IV(A). 2,3,2'3'-Tetrakis(3-hydroxytetradecanoyl)-D-glucosaminyl-1,6-beta-D-glucosamine 1,4'-bisphosphate + CMP-3-deoxy-D-manno-octulosonate <=> 3-Deoxy-D-manno-octulosonyl-lipid IV(A) + CMP (R04658, EC 2.4.99.12). Catalysed by 3-deoxy-D-manno-octulosonic-acid transferase: waaA (R2866_1823).
(8) 3-Deoxy-D-manno-octulosonyl-lipid IV(A) => KDO2-lipid IVA. 3-Deoxy-D-manno-octulosonyl-lipid IV(A) + CMP-3-deoxy-D-manno-octulosonate <=> KDO2-lipid IVA + CMP (R05074, EC 2.4.99.13). Catalysed by 3-deoxy-D-manno-octulosonic-acid transferase: waaA.
(9) KDO2-lipid IVA => Lauroyl-KDO2-lipid IV(A). Dodecanoyl-[acyl-carrier protein] + KDO2-lipid IVA <=> Lauroyl-KDO2-lipid IV(A) + Acyl-carrier protein (R05146, EC 2.3.1.241). Catalysed by Kdo2-lipid IVA lauroyltransferase/acyltransferase: htrB (R2866_1062).
(10) Lauroyl-KDO2-lipid IV(A) => KDO2-lipid A. Tetradecanoyl-[acp] + Lauroyl-KDO2-lipid IV(A) <=> KDO2-lipid A + Acyl-carrier protein (R05075, EC 2.3.1.243). Catalysed by lauroyl-Kdo2-lipid IVA myristoyltransferase: msbB (R2866_0389).

Further reactions:
* 3-Deoxy-D-manno-octulosonyl-lipid IV(A) => 4-O-Phospho-alpha-Kdo-(2->6)-lipid IVA. 3-Deoxy-D-manno-octulosonyl-lipid IV(A) + ATP <=> 4-O-Phospho-alpha-Kdo-(2->6)-lipid IVA + ADP (R09767, EC 2.7.1.166). Catalysed by 3-deoxy-D-manno-octulosonic acid kinase: kdkA (R2866_0324).
* (9Z)-Hexadec-9-enoyl-KDO2-lipid IV(A) => Palmitoleoyl-myristoyl-KDO2-lipid A. Tetradecanoyl-[acp] + (9Z)-Hexadec-9-enoyl-KDO2-lipid IV(A) <=> Palmitoleoyl-myristoyl-KDO2-lipid A + Acyl-carrier protein (R12197, EC 2.3.1.243). Catalysed by lauroyl-Kdo2-lipid IVA myristoyltransferase: msbB.
* Octadecanoyl-[acyl-carrier protein] + H. pylori KDO2-lipid IVA <=> Stearoyl-KDO2-lipid IVA + Acyl-carrier protein (R12193, EC 2.3.1.-). Catalysed by Kdo2-lipid IVA lauroyltransferase/acyltransferase: htrB.
* 3-Deoxy-D-manno-octulosonyl-lipid IV(A) + CMP-3-deoxy-D-manno-octulosonate <=> Di[3-deoxy-D-manno-octulosonyl]-lipid IV(A) + CMP (R06285, EC 2.4.99.13). Catalysed by 3-deoxy-D-manno-octulosonic-acid transferase: waaA.

Other genes on the map:
* rfaF (R2866_1295): ADP-heptose-LOS heptosyltransferase II [K02843; EC 2.4.99.24]

Compounds on the reference map, across all species:
UDP-N-acetyl-alpha-D-glucosamine; D-Ribulose 5-phosphate; Acyl-carrier protein; D-Arabinose 5-phosphate; 3-Deoxy-D-manno-octulosonate; Octadecanoyl-[acyl-carrier protein]; CMP-3-deoxy-D-manno-octulosonate; 3-Deoxy-D-manno-octulosonate 8-phosphate; UDP-2,3-bis(3-hydroxytetradecanoyl)glucosamine; UDP-3-O-(3-hydroxytetradecanoyl)-N-acetylglucosamine; Lipid X; 2,3,2'3'-Tetrakis(3-hydroxytetradecanoyl)-D-glucosaminyl-1,6-beta-D-glucosamine 1,4'-bisphosphate; Lipid A disaccharide; Dodecanoyl-[acyl-carrier protein]; Sedoheptulose 7-phosphate; Tetradecanoyl-[acp]; UDP-3-O-(3-hydroxytetradecanoyl)-D-glucosamine; 3-Deoxy-D-manno-octulosonyl-lipid IV(A); KDO2-lipid IVA; KDO2-lipid A; Lauroyl-KDO2-lipid IV(A); ADP-D-glycero-beta-D-manno-heptose; ADP-L-glycero-beta-D-manno-heptose; D-glycero-beta-D-manno-Heptose 7-phosphate; D-glycero-beta-D-manno-Heptose 1-phosphate; D-glycero-beta-D-manno-Heptose 1,7-bisphosphate; 4-O-Phospho-alpha-Kdo-(2->6)-lipid IVA; D-glycero-alpha-D-manno-Heptose 7-phosphate; D-glycero-alpha-D-manno-Heptose 1,7-bisphosphate; D-glycero-alpha-D-manno-Heptose 1-phosphate; GDP-D-glycero-alpha-D-manno-heptose; Lipid IIA; alpha-Kdo-(2->4)-alpha-Kdo-(2->6)-[4-P-L-Ara4N]-lipid A; (9Z)-Hexadec-9-enoyl-KDO2-lipid IV(A); KDO2-lipid A 1-diphosphate; PEtN-KDO2-lipid A; KDO2-lipid A 1-(2-aminoethyl diphosphate); KDO2-lipid A 1,4'-bis(2-aminoethyl diphosphate); Lipid IVB; Deacyl-lipid IVB; Deacyl-lipid IVA; H. pylori KDO2-lipid A; Palmitoleoyl-myristoyl-KDO2-lipid A; 3'-O-Deacylated KDO2-lipid A; C16-KDO2-lipid A; 1-Dephospho-KDO2-lipid A; 1-PEtN-KDO2-lipid A; 1-PEtN-KDO-lipid A; 4'-Dephosphorylated 1-PEtN-KDO-lipid A; H. pylori KDO-lipid A; Stearoyl-KDO2-lipid IVA; Lipid IIB; (S)-2-Hydroxymyristate-modified lipid A; H. pylori KDO2-lipid IVA

Modules complete in this genome:
* KDO2-lipid A biosynthesis, Raetz pathway, LpxL-LpxM type (M00060)

Related pathways:
* Pentose phosphate pathway; Amino sugar and nucleotide sugar metabolism
